One subsystem of output (mishakula-group/BioEMMA_article), a genome-scale metabolic model of an organism or community that the file does not name: 9 reactions and 9 genes.

1. 3-Hydroxypropionyl-CoA hydro-lyase, EC 4.2.1.17
   3-Hydroxypropanoyl-CoA <=> H2O + Acrylyl-CoA  (cytosol)
   Genes: BJKHBEAE_00963 or BJKHBEAE_03119 or BJKHBEAE_04009

2. rxn02261, EC 3.1.2.4
   H2O + 3-Hydroxypropanoyl-CoA => 2 H+ + CoA + Hydracrylic acid  (cytosol)
   Genes: BJKHBEAE_04009

3. 3-hydroxypropanoate:NAD+ oxidoreductase, EC 1.1.1.59
   NAD + Hydracrylic acid <=> H+ + NADH + 3-Oxopropanoate  (cytosol)
   Genes: BJKHBEAE_03327

4. 3-Oxopropanoate:NAD+ oxidoreductase (decarboxylating, CoA-acetylating), EC 1.2.1.18
   NAD + CoA + 3-Oxopropanoate => CO2 + NADH + Acetyl-CoA  (cytosol)
   Genes: BJKHBEAE_00715 or BJKHBEAE_02900 or BJKHBEAE_03328 or BJKHBEAE_03969 or BJKHBEAE_04001

5. 3-Oxopropanoate:NADP+ oxidoreductase (decarboxylating, CoA-acetylating), EC 1.2.1.18
   NADP + CoA + 3-Oxopropanoate => CO2 + NADPH + Acetyl-CoA  (cytosol)
   Genes: BJKHBEAE_00715 or BJKHBEAE_02900 or BJKHBEAE_03328 or BJKHBEAE_03969 or BJKHBEAE_04001

6. 3-oxopropanoate:NADP+ oxidoreductase (CoA-malonylating), EC 1.2.1.18
   NADP + CoA + 3-Oxopropanoate <=> H+ + NADPH + Malonyl-CoA  (cytosol)
   Genes: BJKHBEAE_00715 or BJKHBEAE_02900 or BJKHBEAE_03328 or BJKHBEAE_03969 or BJKHBEAE_04001

7. 3-Hydroxy-2-methylpropanoyl-CoA hydrolase, EC 3.1.2.4
   H2O + 3-Hydroxyisobutyryl-CoA => 2 H+ + CoA + 3-Hydroxyisobutyrate  (cytosol)
   Genes: BJKHBEAE_04009

8. (S)-3-Hydroxyisobutyryl-CoA hydrolase, EC 3.1.2.4
   H2O + (S)-3-Hydroxyisobutyryl-CoA => H+ + CoA + 3-Hydroxyisobutyrate  (cytosol)
   Genes: BJKHBEAE_04009

9. 3-Hydroxy-2-methylpropanoyl-CoA hydrolase, EC 3.1.2.4
   H2O + 3-Hydroxyisobutyryl-CoA => 2 H+ + CoA + (2R)-3-hydroxy-2-methylpropanoate  (cytosol)
   Genes: BJKHBEAE_04009

Genes: BJKHBEAE_00715, BJKHBEAE_02900, BJKHBEAE_03328, BJKHBEAE_03969, BJKHBEAE_04001, BJKHBEAE_03327, BJKHBEAE_00963, BJKHBEAE_03119, BJKHBEAE_04009

Subsystem: acrylate degradation